Metabolic pathways - Ancylobacter polymorphus (part 2 of 8)
KEGG pathway apol01100
Organism: Ancylobacter polymorphus (Prokaryotes > Bacteria > Alphaproteobacteria > Ancylobacter)
Projected from a reference pathway through KEGG orthologs, so not all of it need apply to this organism.

Histidine biosynthesis, PRPP => histidine (module M00026, complete in this genome)
6. D-erythro-1-(Imidazol-4-yl)glycerol 3-phosphate <=> 3-(Imidazol-4-yl)-2-oxopropyl phosphate. D-erythro-1-(Imidazol-4-yl)glycerol 3-phosphate <=> 3-(Imidazol-4-yl)-2-oxopropyl phosphate + H2O (R03457, EC 4.2.1.19). Catalysed by imidazoleglycerol-phosphate dehydratase: hisB (K9D25_05770).
7. 3-(Imidazol-4-yl)-2-oxopropyl phosphate <=> L-Histidinol phosphate. L-Histidinol phosphate + 2-Oxoglutarate <=> 3-(Imidazol-4-yl)-2-oxopropyl phosphate + L-Glutamate (R03243, EC 2.6.1.9). Catalysed by histidinol-phosphate aminotransferase: hisC (K9D25_07300).
8. L-Histidinol phosphate <=> L-Histidinol. L-Histidinol phosphate + H2O <=> L-Histidinol + Orthophosphate (R03013, EC 3.1.3.15). Catalysed by histidinol-phosphatase: hisN (K9D25_11070).
9. L-Histidinol <=> L-Histidinal. L-Histidinol + NAD+ <=> L-Histidinal + NADH + H+ (R03012, EC 1.1.1.23). Catalysed by histidinol dehydrogenase: hisD (K9D25_02125).
10. L-Histidinal <=> L-Histidine. L-Histidinal + H2O + NAD+ <=> L-Histidine + NADH + H+ (R01163, EC 1.1.1.23). Catalysed by histidinol dehydrogenase: hisD.

Lysine biosynthesis, succinyl-DAP pathway, aspartate => lysine (module M00016, complete in this genome)
1. L-Aspartate <=> 4-Phospho-L-aspartate. ATP + L-Aspartate <=> ADP + 4-Phospho-L-aspartate (R00480, EC 2.7.2.4). Catalysed by aspartate kinase: K9D25_11000.
2. 4-Phospho-L-aspartate <=> L-Aspartate 4-semialdehyde. L-Aspartate 4-semialdehyde + Orthophosphate + NADP+ <=> 4-Phospho-L-aspartate + NADPH + H+ (R02291, EC 1.2.1.11). Catalysed by aspartate-semialdehyde dehydrogenase: K9D25_10515.
3. L-Aspartate 4-semialdehyde <=> (2S,4S)-4-Hydroxy-2,3,4,5-tetrahydrodipicolinate. L-Aspartate 4-semialdehyde + Pyruvate <=> (2S,4S)-4-Hydroxy-2,3,4,5-tetrahydrodipicolinate + H2O (R10147, EC 4.3.3.7). Catalysed by 4-hydroxy-tetrahydrodipicolinate synthase: dapA (K9D25_01005), dapA (K9D25_16540).
4. (2S,4S)-4-Hydroxy-2,3,4,5-tetrahydrodipicolinate <=> 2,3,4,5-Tetrahydrodipicolinate. 2,3,4,5-Tetrahydrodipicolinate + NAD+ + H2O <=> (2S,4S)-4-Hydroxy-2,3,4,5-tetrahydrodipicolinate + NADH + H+ (R04198, EC 1.17.1.8). Catalysed by 4-hydroxy-tetrahydrodipicolinate reductase: dapB (K9D25_01520), dapB (K9D25_09160). Alternatively: 2,3,4,5-Tetrahydrodipicolinate + NADP+ + H2O <=> (2S,4S)-4-Hydroxy-2,3,4,5-tetrahydrodipicolinate + NADPH + H+ (R04199, EC 1.17.1.8). Catalysed by 4-hydroxy-tetrahydrodipicolinate reductase: dapB.
5. 2,3,4,5-Tetrahydrodipicolinate <=> N-Succinyl-2-L-amino-6-oxoheptanedioate. Succinyl-CoA + 2,3,4,5-Tetrahydrodipicolinate + H2O <=> CoA + N-Succinyl-2-L-amino-6-oxoheptanedioate (R04365, EC 2.3.1.117). Catalysed by 2,3,4,5-tetrahydropyridine-2,6-dicarboxylate N-succinyltransferase: dapD (K9D25_04790).
6. N-Succinyl-2-L-amino-6-oxoheptanedioate <=> N-Succinyl-LL-2,6-diaminoheptanedioate. N-Succinyl-LL-2,6-diaminoheptanedioate + 2-Oxoglutarate <=> N-Succinyl-2-L-amino-6-oxoheptanedioate + L-Glutamate (R04475, EC 2.6.1.17). Catalysed by acetylornithine/N-succinyldiaminopimelate aminotransferase: K9D25_02720; N-succinyldiaminopimelate aminotransferase: K9D25_18010.
7. N-Succinyl-LL-2,6-diaminoheptanedioate <=> LL-2,6-Diaminoheptanedioate. N-Succinyl-LL-2,6-diaminoheptanedioate + H2O <=> Succinate + LL-2,6-Diaminoheptanedioate (R02734, EC 3.5.1.18). Catalysed by succinyl-diaminopimelate desuccinylase: dapE (K9D25_04785).
8. LL-2,6-Diaminoheptanedioate <=> meso-2,6-Diaminoheptanedioate (R02735, EC 5.1.1.7). Catalysed by diaminopimelate epimerase: dapF (K9D25_07795).
9. meso-2,6-Diaminoheptanedioate <=> L-Lysine. meso-2,6-Diaminoheptanedioate <=> L-Lysine + CO2 (R00451, EC 4.1.1.20). Catalysed by diaminopimelate decarboxylase: lysA (K9D25_07565).

Gluconeogenesis, oxaloacetate => fructose-6P (module M00003, complete in this genome)
1. Oxaloacetate <=> Phosphoenolpyruvate. ATP + Oxaloacetate <=> ADP + Phosphoenolpyruvate + CO2 (R00341, EC 4.1.1.49). Catalysed by phosphoenolpyruvate carboxykinase (ATP): K9D25_03740.
2. Phosphoenolpyruvate <=> 2-Phospho-D-glycerate. 2-Phospho-D-glycerate <=> Phosphoenolpyruvate + H2O (R00658, EC 4.2.1.11). Catalysed by enolase 1/2/3: eno (K9D25_15160).
3. 2-Phospho-D-glycerate <=> 3-Phospho-D-glycerate (R01518, EC 5.4.2.11). Catalysed by 2,3-bisphosphoglycerate-dependent phosphoglycerate mutase: K9D25_01525.
4. 3-Phospho-D-glycerate <=> 3-Phospho-D-glyceroyl phosphate. Reaction R01512 (K9D25_09575), as in step 2 of module M00165.
5. 3-Phospho-D-glyceroyl phosphate <=> D-Glyceraldehyde 3-phosphate. Reaction R01061 (gap), as in step 3 of module M00165.
6. D-Glyceraldehyde 3-phosphate <=> Glycerone phosphate. Reaction R01015 (tpiA), as in step 4 of module M00165.
7. Glycerone phosphate + D-Glyceraldehyde 3-phosphate <=> D-Fructose 1,6-bisphosphate. Reaction R01068 (K9D25_09570, fba), as in step 5 of module M00165.
8. D-Fructose 1,6-bisphosphate <=> D-Fructose 6-phosphate. Reaction R00762 (K9D25_00665, glpX), as in step 6 of module M00165.

Shikimate pathway, phosphoenolpyruvate + erythrose-4P => chorismate (module M00022, complete in this genome)
1. Phosphoenolpyruvate + D-Erythrose 4-phosphate <=> 2-Dehydro-3-deoxy-D-arabino-heptonate 7-phosphate. Phosphoenolpyruvate + D-Erythrose 4-phosphate + H2O <=> 2-Dehydro-3-deoxy-D-arabino-heptonate 7-phosphate + Orthophosphate (R01826, EC 2.5.1.54). Catalysed by 3-deoxy-7-phosphoheptulonate synthase: K9D25_19445.
2. 2-Dehydro-3-deoxy-D-arabino-heptonate 7-phosphate <=> 3-Dehydroquinate. 2-Dehydro-3-deoxy-D-arabino-heptonate 7-phosphate <=> 3-Dehydroquinate + Orthophosphate (R03083, EC 4.2.3.4). Catalysed by 3-dehydroquinate synthase: aroB (K9D25_10670).
3. 3-Dehydroquinate <=> 3-Dehydroshikimate. 3-Dehydroquinate <=> 3-Dehydroshikimate + H2O (R03084, EC 4.2.1.10). Catalysed by 3-dehydroquinate dehydratase II: K9D25_00905, aroQ (K9D25_18265).
4. 3-Dehydroshikimate <=> Shikimate. Shikimate + NADP+ <=> 3-Dehydroshikimate + NADPH + H+ (R02413, EC 1.1.1.25). Catalysed by shikimate dehydrogenase: K9D25_05825.
5. Shikimate <=> Shikimate 3-phosphate. ATP + Shikimate <=> ADP + Shikimate 3-phosphate (R02412, EC 2.7.1.71). Catalysed by shikimate kinase: K9D25_10675.
6. Shikimate 3-phosphate <=> 5-O-(1-Carboxyvinyl)-3-phosphoshikimate. Phosphoenolpyruvate + Shikimate 3-phosphate <=> Orthophosphate + 5-O-(1-Carboxyvinyl)-3-phosphoshikimate (R03460, EC 2.5.1.19). Catalysed by 3-phosphoshikimate 1-carboxyvinyltransferase: aroA (K9D25_05575).
7. 5-O-(1-Carboxyvinyl)-3-phosphoshikimate <=> Chorismate. 5-O-(1-Carboxyvinyl)-3-phosphoshikimate <=> Chorismate + Orthophosphate (R01714, EC 4.2.3.5). Catalysed by chorismate synthase: aroC (K9D25_03420).

Betaine degradation, bacteria, betaine => pyruvate (module M00975, complete in this genome)
1. Betaine <=> N,N-Dimethylglycine. Betaine + NADH + H+ + Oxygen <=> N,N-Dimethylglycine + NAD+ + Formaldehyde + H2O (R13016, EC 1.14.13.251). Catalysed by glycine betaine monooxygenase A: K9D25_09845, K9D25_22870; glycine betaine monooxygenase B: K9D25_09840, K9D25_22865.
2. N,N-Dimethylglycine <=> Sarcosine. N,N-Dimethylglycine + 2 Oxidized ferredoxin + H2O <=> Sarcosine + Formaldehyde + 2 Reduced ferredoxin + 2 H+ (R13028, EC 1.5.7.3). Catalysed by N,N-dimethylglycine/sarcosine dehydrogenase: K9D25_09820; N,N-dimethylglycine/sarcosine dehydrogenase ferredoxin subunit: K9D25_09815; N,N-dimethylglycine/sarcosine catabolism electron transfer flavoprotein subunit alpha: K9D25_09810; N,N-dimethylglycine/sarcosine catabolism electron transfer flavoprotein subunit beta: K9D25_09805.
3. Sarcosine <=> Glycine. Sarcosine + H2O + Oxygen <=> Glycine + Formaldehyde + Hydrogen peroxide (R00610, EC 1.5.3.1). Catalysed by sarcosine oxidase: solA (K9D25_22580); sarcosine oxidase, subunit alpha: K9D25_09880; sarcosine oxidase, subunit beta: K9D25_09890; sarcosine oxidase, subunit delta: K9D25_09885; sarcosine oxidase, subunit gamma: soxG (K9D25_09875). Alternatively: Sarcosine + Tetrahydrofolate + Oxygen <=> Glycine + 5,10-Methylenetetrahydrofolate + Hydrogen peroxide (R12967, EC 1.5.3.24). Catalysed by sarcosine oxidase, subunit alpha: K9D25_09880; sarcosine oxidase, subunit beta: K9D25_09890; sarcosine oxidase, subunit delta: K9D25_09885; sarcosine oxidase, subunit gamma: soxG. Alternatively: Sarcosine + 2 Oxidized ferredoxin + H2O <=> Glycine + Formaldehyde + 2 Reduced ferredoxin + 2 H+ (R13029, EC 1.5.7.3). Catalysed by N,N-dimethylglycine/sarcosine dehydrogenase: K9D25_09820; N,N-dimethylglycine/sarcosine dehydrogenase ferredoxin subunit: K9D25_09815; N,N-dimethylglycine/sarcosine catabolism electron transfer flavoprotein subunit alpha: K9D25_09810; N,N-dimethylglycine/sarcosine catabolism electron transfer flavoprotein subunit beta: K9D25_09805.
4. Glycine <=> L-Serine. 5,10-Methylenetetrahydrofolate + Glycine + H2O <=> Tetrahydrofolate + L-Serine (R00945, EC 2.1.2.1). Catalysed by glycine hydroxymethyltransferase: K9D25_01660, K9D25_16400.
5. L-Serine <=> Pyruvate. L-Serine <=> Pyruvate + Ammonia (R00220, EC 4.3.1.17, 4.3.1.19). Catalysed by L-serine dehydratase: K9D25_09870; threonine dehydratase: eutB (K9D25_11775), K9D25_14110, K9D25_16440.

UDP-MurNAc biosynthesis, Fru-6P => UDP-MurNAc (module M00995, complete in this genome)
1. D-Fructose 6-phosphate <=> D-Glucosamine 6-phosphate. L-Glutamine + D-Fructose 6-phosphate <=> L-Glutamate + D-Glucosamine 6-phosphate (R00768, EC 2.6.1.16). Catalysed by glutamine---fructose-6-phosphate transaminase (isomerizing): glmS (K9D25_15150).
2. D-Glucosamine 6-phosphate <=> alpha-D-Glucosamine 1-phosphate. alpha-D-Glucosamine 1-phosphate <=> D-Glucosamine 6-phosphate (R02060, EC 5.4.2.10). Catalysed by phosphoglucosamine mutase: glmM (K9D25_09770).
3. alpha-D-Glucosamine 1-phosphate <=> N-Acetyl-alpha-D-glucosamine 1-phosphate. Acetyl-CoA + alpha-D-Glucosamine 1-phosphate <=> CoA + N-Acetyl-alpha-D-glucosamine 1-phosphate (R05332, EC 2.3.1.157). Catalysed by bifunctional UDP-N-acetylglucosamine pyrophosphorylase / glucosamine-1-phosphate N-acetyltransferase: glmU (K9D25_15145).
4. N-Acetyl-alpha-D-glucosamine 1-phosphate <=> UDP-N-acetyl-alpha-D-glucosamine. UTP + N-Acetyl-alpha-D-glucosamine 1-phosphate <=> Diphosphate + UDP-N-acetyl-alpha-D-glucosamine (R00416, EC 2.7.7.23). Catalysed by bifunctional UDP-N-acetylglucosamine pyrophosphorylase / glucosamine-1-phosphate N-acetyltransferase: glmU.
5. UDP-N-acetyl-alpha-D-glucosamine <=> UDP-N-acetyl-3-(1-carboxyvinyl)-D-glucosamine. Phosphoenolpyruvate + UDP-N-acetyl-alpha-D-glucosamine <=> UDP-N-acetyl-3-(1-carboxyvinyl)-D-glucosamine + Orthophosphate (R00660, EC 2.5.1.7). Catalysed by UDP-N-acetylglucosamine 1-carboxyvinyltransferase: murA (K9D25_02115).
6. UDP-N-acetyl-3-(1-carboxyvinyl)-D-glucosamine <=> UDP-N-acetylmuramate. UDP-N-acetylmuramate + NAD+ <=> UDP-N-acetyl-3-(1-carboxyvinyl)-D-glucosamine + NADH + H+ (R03191, EC 1.3.1.98). Catalysed by UDP-N-acetylmuramate dehydrogenase: murB (K9D25_09240). Alternatively: UDP-N-acetylmuramate + NADP+ <=> UDP-N-acetyl-3-(1-carboxyvinyl)-D-glucosamine + NADPH + H+ (R03192, EC 1.3.1.98). Catalysed by UDP-N-acetylmuramate dehydrogenase: murB.

Tryptophan biosynthesis, chorismate => tryptophan (module M00023, complete in this genome)
1. Chorismate <=> Anthranilate. Chorismate + Ammonia <=> Anthranilate + Pyruvate + H2O (R00985, EC 4.1.3.27). Catalysed by anthranilate synthase component I: trpE (K9D25_15090); anthranilate synthase component II: K9D25_15085. Alternatively: Chorismate + L-Glutamine <=> Anthranilate + Pyruvate + L-Glutamate (R00986, EC 4.1.3.27). Catalysed by anthranilate synthase component I: trpE; anthranilate synthase component II: K9D25_15085.
2. Anthranilate <=> N-(5-Phospho-D-ribosyl)anthranilate. N-(5-Phospho-D-ribosyl)anthranilate + Diphosphate <=> Anthranilate + 5-Phospho-alpha-D-ribose 1-diphosphate (R01073, EC 2.4.2.18). Catalysed by anthranilate phosphoribosyltransferase: trpD (K9D25_15080).
3. N-(5-Phospho-D-ribosyl)anthranilate <=> 1-(2-Carboxyphenylamino)-1-deoxy-D-ribulose 5-phosphate (R03509, EC 5.3.1.24). Catalysed by phosphoribosylanthranilate isomerase: K9D25_05160.
4. 1-(2-Carboxyphenylamino)-1-deoxy-D-ribulose 5-phosphate <=> Indoleglycerol phosphate. 1-(2-Carboxyphenylamino)-1-deoxy-D-ribulose 5-phosphate <=> Indoleglycerol phosphate + CO2 + H2O (R03508, EC 4.1.1.48). Catalysed by indole-3-glycerol phosphate synthase: trpC (K9D25_15075).
5. Indoleglycerol phosphate <=> L-Tryptophan. L-Serine + Indoleglycerol phosphate <=> L-Tryptophan + D-Glyceraldehyde 3-phosphate + H2O (R02722, EC 4.2.1.20). Catalysed by tryptophan synthase alpha chain: trpA (K9D25_05170); tryptophan synthase beta chain: trpB (K9D25_05165).

Ornithine biosynthesis, glutamate => ornithine (module M00028, complete in this genome)
1. L-Glutamate <=> N-Acetyl-L-glutamate. Acetyl-CoA + L-Glutamate <=> CoA + N-Acetyl-L-glutamate (R00259, EC 2.3.1.1). Catalysed by glutamate N-acetyltransferase / amino-acid N-acetyltransferase: argJ (K9D25_10750).
2. N-Acetyl-L-glutamate <=> N-Acetyl-L-glutamate 5-phosphate. ATP + N-Acetyl-L-glutamate <=> ADP + N-Acetyl-L-glutamate 5-phosphate (R02649, EC 2.7.2.8). Catalysed by acetylglutamate kinase: argB (K9D25_05440).
3. N-Acetyl-L-glutamate 5-phosphate <=> N-Acetyl-L-glutamate 5-semialdehyde. N-Acetyl-L-glutamate 5-semialdehyde + Orthophosphate + NADP+ <=> N-Acetyl-L-glutamate 5-phosphate + NADPH + H+ (R03443, EC 1.2.1.38). Catalysed by N-acetyl-gamma-glutamyl-phosphate reductase: argC (K9D25_18100).
4. N-Acetyl-L-glutamate 5-semialdehyde <=> N-Acetylornithine. N-Acetylornithine + 2-Oxoglutarate <=> N-Acetyl-L-glutamate 5-semialdehyde + L-Glutamate (R02283, EC 2.6.1.11). Catalysed by acetylornithine/N-succinyldiaminopimelate aminotransferase: K9D25_02720.
5. N-Acetylornithine <=> L-Ornithine. N-Acetylornithine + H2O <=> Acetate + L-Ornithine (R00669, EC 3.5.1.16). Catalysed by acetylornithine deacetylase: argE (K9D25_02705), argE (K9D25_06735), argE (K9D25_16680), argE (K9D25_22650). Alternatively: N-Acetylornithine + L-Glutamate <=> L-Ornithine + N-Acetyl-L-glutamate (R02282, EC 2.3.1.35). Catalysed by glutamate N-acetyltransferase / amino-acid N-acetyltransferase: argJ.

Glyoxylate cycle (module M00012, complete in this genome)
1. Acetyl-CoA + Oxaloacetate <=> Citrate. Reaction R00351 (gltA), as in step 1 of module M00009.
2. Citrate <=> cis-Aconitate. Reaction R01325 (acnA), as in step 2 of module M00009.
3. cis-Aconitate <=> Isocitrate. Reaction R01900 (acnA), as in step 2 of module M00009.
4. Isocitrate <=> Glyoxylate. Isocitrate <=> Succinate + Glyoxylate (R00479, EC 4.1.3.1). Catalysed by isocitrate/methylisocitrate lyase: aceA (K9D25_19990).
5. Acetyl-CoA + Glyoxylate <=> (S)-Malate. (S)-Malate + CoA <=> Acetyl-CoA + H2O + Glyoxylate (R00472, EC 2.3.3.9). Catalysed by malate synthase: K9D25_19995, K9D25_21275.
6. (S)-Malate <=> Oxaloacetate. Reaction R00342 (mdh), as in step 10 of module M00009.

NAD biosynthesis, aspartate => quinolinate => NAD (module M00115, complete in this genome)
1. L-Aspartate <=> Iminoaspartate. L-Aspartate + Oxygen <=> Iminoaspartate + Hydrogen peroxide (R00481, EC 1.4.3.16). Catalysed by L-aspartate oxidase: K9D25_00400.
2. Iminoaspartate <=> Quinolinate. Quinolinate + 2 H2O + Orthophosphate <=> Iminoaspartate + Glycerone phosphate (R04292, EC 2.5.1.72). Catalysed by quinolinate synthase: nadA (K9D25_00395).
3. Quinolinate <=> Nicotinate D-ribonucleotide. Nicotinate D-ribonucleotide + Diphosphate + CO2 <=> Quinolinate + 5-Phospho-alpha-D-ribose 1-diphosphate (R03348, EC 2.4.2.19). Catalysed by nicotinate-nucleotide pyrophosphorylase (carboxylating): nadC (K9D25_00405).
4. Nicotinate D-ribonucleotide <=> Deamino-NAD+. ATP + Nicotinate D-ribonucleotide <=> Diphosphate + Deamino-NAD+ (R03005, EC 2.7.7.18). Catalysed by nicotinate-nucleotide adenylyltransferase: K9D25_07410.
5. Deamino-NAD+ <=> NAD+. ATP + Deamino-NAD+ + Ammonia <=> AMP + Diphosphate + NAD+ (R00189, EC 6.3.1.5). Catalysed by NAD+ synthase: K9D25_19410. Alternatively: ATP + Deamino-NAD+ + L-Glutamine + H2O <=> AMP + Diphosphate + NAD+ + L-Glutamate (R00257, EC 6.3.5.1). Catalysed by NAD+ synthase (glutamine-hydrolysing): K9D25_04475.

Threonine biosynthesis, aspartate => homoserine => threonine (module M00018, complete in this genome)
1. L-Aspartate <=> 4-Phospho-L-aspartate. Reaction R00480 (K9D25_11000), as in step 1 of module M00016.
2. 4-Phospho-L-aspartate <=> L-Aspartate 4-semialdehyde. Reaction R02291 (K9D25_10515), as in step 2 of module M00016.
3. L-Aspartate 4-semialdehyde <=> L-Homoserine. L-Homoserine + NAD+ <=> L-Aspartate 4-semialdehyde + NADH + H+ (R01773, EC 1.1.1.3). Catalysed by homoserine dehydrogenase: K9D25_18080. Alternatively: L-Homoserine + NADP+ <=> L-Aspartate 4-semialdehyde + NADPH + H+ (R01775, EC 1.1.1.3). Catalysed by homoserine dehydrogenase: K9D25_18080.
4. L-Homoserine <=> O-Phospho-L-homoserine. ATP + L-Homoserine <=> ADP + O-Phospho-L-homoserine (R01771, EC 2.7.1.39). Catalysed by homoserine kinase type II: K9D25_09500.
5. O-Phospho-L-homoserine <=> L-Threonine. O-Phospho-L-homoserine + H2O <=> L-Threonine + Orthophosphate (R01466, EC 4.2.3.1). Catalysed by threonine synthase: thrC (K9D25_20950).

Trehalose biosynthesis, D-glucose-1P => trehalose (module M00565, complete in this genome)
1. D-Glucose 1-phosphate <=> ADP-glucose. ATP + D-Glucose 1-phosphate <=> Diphosphate + ADP-glucose (R00948, EC 2.7.7.27). Catalysed by glucose-1-phosphate adenylyltransferase: glgC (K9D25_12225).
2. ADP-glucose <=> Amylose. ADP-glucose + Amylose <=> ADP + Amylose (R02421, EC 2.4.1.21). Catalysed by starch synthase: glgA (K9D25_12230).
3. Amylose <=> Starch (R02110, EC 2.4.1.18). Catalysed by 1,4-alpha-glucan branching enzyme: glgB (K9D25_12220).
4. Starch <=> Maltodextrin. Starch + n H2O <=> (n+1) Maltodextrin (R11261, EC 3.2.1.68). Catalysed by isoamylase: glgX (K9D25_08740), glgX (K9D25_12235).
5. Maltodextrin <=> 1-alpha-D-[(1->4)-alpha-D-Glucosyl](n-1)-alpha-D-glucopyranoside (R01824, EC 5.4.99.15). Catalysed by (1->4)-alpha-D-glucan 1-alpha-D-glucosylmutase: treY (K9D25_08750).
6. 1-alpha-D-[(1->4)-alpha-D-Glucosyl](n-1)-alpha-D-glucopyranoside <=> alpha,alpha-Trehalose. 1-alpha-D-[(1->4)-alpha-D-Glucosyl](n-1)-alpha-D-glucopyranoside + H2O <=> alpha,alpha-Trehalose + Maltodextrin (R11256, EC 3.2.1.141). Catalysed by maltooligosyltrehalose trehalohydrolase: treZ (K9D25_08745).

Guanine ribonucleotide biosynthesis, IMP => GDP,GTP (module M00050, complete in this genome)
1. IMP <=> Xanthosine 5'-phosphate. IMP + NAD+ + H2O <=> Xanthosine 5'-phosphate + NADH + H+ (R01130, EC 1.1.1.205). Catalysed by IMP dehydrogenase: guaB (K9D25_19150).
2. Xanthosine 5'-phosphate <=> GMP. ATP + Xanthosine 5'-phosphate + Ammonia <=> AMP + Diphosphate + GMP (R01230, EC 6.3.5.2). Catalysed by GMP synthase (glutamine-hydrolysing): K9D25_07650, guaA (K9D25_19135). Alternatively: ATP + Xanthosine 5'-phosphate + L-Glutamine + H2O <=> AMP + Diphosphate + GMP + L-Glutamate (R01231, EC 6.3.5.2). Catalysed by GMP synthase (glutamine-hydrolysing): K9D25_07650, guaA.
3. GMP <=> GDP. ATP + GMP <=> ADP + GDP (R00332, EC 2.7.4.8). Catalysed by guanylate kinase: gmk (K9D25_18800).
4. GDP <=> GTP. ATP + GDP <=> ADP + GTP (R00330, EC 2.7.4.6). Catalysed by nucleoside-diphosphate kinase: ndk (K9D25_18730).

Pyrimidine ribonucleotide biosynthesis, UMP => UDP/UTP,CDP/CTP (module M00052, complete in this genome)
1. UMP <=> UDP. ATP + UMP <=> ADP + UDP (R00158, EC 2.7.4.22). Catalysed by uridylate kinase: pyrH (K9D25_14980).
2. UDP <=> UTP. ATP + UDP <=> ADP + UTP (R00156, EC 2.7.4.6). Catalysed by nucleoside-diphosphate kinase: ndk.
3. UTP <=> CTP. ATP + UTP + Ammonia <=> ADP + Orthophosphate + CTP (R00571, EC 6.3.4.2). Catalysed by CTP synthase: K9D25_15110. Alternatively: ATP + UTP + L-Glutamine + H2O <=> ADP + Orthophosphate + CTP + L-Glutamate (R00573, EC 6.3.4.2). Catalysed by CTP synthase: K9D25_15110.
4. CTP <=> CDP. ATP + CDP <=> ADP + CTP (R00570, EC 2.7.4.6). Catalysed by nucleoside-diphosphate kinase: ndk.

Coenzyme A biosynthesis, pantothenate => CoA (module M00120, complete in this genome)
1. Pantothenate <=> D-4'-Phosphopantothenate. ATP + Pantothenate <=> ADP + D-4'-Phosphopantothenate (R03018, EC 2.7.1.33). Catalysed by type I pantothenate kinase: coaA (K9D25_05740).
2. D-4'-Phosphopantothenate <=> (R)-4'-Phosphopantothenoyl-L-cysteine. CTP + D-4'-Phosphopantothenate + L-Cysteine <=> CMP + Diphosphate + (R)-4'-Phosphopantothenoyl-L-cysteine (R04231, EC 6.3.2.5). Catalysed by phosphopantothenoylcysteine decarboxylase / phosphopantothenate---cysteine ligase: coaBC (K9D25_11450).
3. (R)-4'-Phosphopantothenoyl-L-cysteine <=> Pantetheine 4'-phosphate. (R)-4'-Phosphopantothenoyl-L-cysteine <=> Pantetheine 4'-phosphate + CO2 (R03269, EC 4.1.1.36). Catalysed by phosphopantothenoylcysteine decarboxylase / phosphopantothenate---cysteine ligase: coaBC.
4. Pantetheine 4'-phosphate <=> Dephospho-CoA. ATP + Pantetheine 4'-phosphate <=> Diphosphate + Dephospho-CoA (R03035, EC 2.7.7.3). Catalysed by pantetheine-phosphate adenylyltransferase: coaD (K9D25_16135).
5. Dephospho-CoA <=> CoA. ATP + Dephospho-CoA <=> ADP + CoA (R00130, EC 2.7.1.24). Catalysed by dephospho-CoA kinase: coaE (K9D25_05820).

Molybdenum cofactor biosynthesis, GTP => molybdenum cofactor (module M00880, complete in this genome)
1. GTP <=> (8S)-3',8-Cyclo-7,8-dihydroguanosine 5'-triphosphate. GTP + S-Adenosyl-L-methionine + Reduced acceptor <=> (8S)-3',8-Cyclo-7,8-dihydroguanosine 5'-triphosphate + 5'-Deoxyadenosine + L-Methionine + Acceptor (R09394, EC 4.1.99.22). Catalysed by GTP 3',8-cyclase: moaA (K9D25_19520).
2. (8S)-3',8-Cyclo-7,8-dihydroguanosine 5'-triphosphate <=> Precursor Z. (8S)-3',8-Cyclo-7,8-dihydroguanosine 5'-triphosphate + H2O <=> Precursor Z + Diphosphate (R11372, EC 4.6.1.17). Catalysed by cyclic pyranopterin monophosphate synthase: moaC (K9D25_15070).
3. Precursor Z <=> Molybdopterin. Precursor Z + 2 Thiocarboxy-[sulfur-carrier protein] <=> Molybdopterin + 2 Sulfur-carrier protein (R09395, EC 2.8.1.12). Catalysed by molybdopterin synthase catalytic subunit: K9D25_12725.
4. Molybdopterin <=> Adenylated molybdopterin. ATP + Molybdopterin <=> Diphosphate + Adenylated molybdopterin (R09726, EC 2.7.7.75). Catalysed by molybdopterin adenylyltransferase: moaB (K9D25_03570).
5. Adenylated molybdopterin <=> Molybdoenzyme molybdenum cofactor. Adenylated molybdopterin + Molybdate <=> Molybdoenzyme molybdenum cofactor + AMP + H2O (R09735, EC 2.10.1.1). Catalysed by molybdopterin molybdotransferase: K9D25_15065.

GABA (gamma-Aminobutyrate) shunt (module M00027, complete in this genome)
1. L-Glutamate <=> 4-Aminobutanoate. L-Glutamate <=> 4-Aminobutanoate + CO2 (R00261, EC 4.1.1.15). Catalysed by glutamate decarboxylase: K9D25_14345.
2. 4-Aminobutanoate <=> Succinate semialdehyde. 4-Aminobutanoate + Pyruvate <=> Succinate semialdehyde + L-Alanine (R10178, EC 2.6.1.96). Catalysed by 4-aminobutyrate---pyruvate transaminase: K9D25_11270, K9D25_18425.
3. Succinate semialdehyde <=> Succinate. Succinate semialdehyde + NAD+ + H2O <=> Succinate + NADH + H+ (R00713, EC 1.2.1.16). Catalysed by succinate-semialdehyde dehydrogenase / glutarate-semialdehyde dehydrogenase: K9D25_00980, K9D25_03935, K9D25_07735, K9D25_18535, K9D25_20015. Alternatively: Succinate semialdehyde + NADP+ + H2O <=> Succinate + NADPH + H+ (R00714, EC 1.2.1.16, 1.2.1.79). Catalysed by succinate-semialdehyde dehydrogenase / glutarate-semialdehyde dehydrogenase: K9D25_00980, K9D25_03935, K9D25_07735, K9D25_18535, K9D25_20015.

Adenine ribonucleotide biosynthesis, IMP => ADP,ATP (module M00049, complete in this genome)
1. IMP <=> N6-(1,2-Dicarboxyethyl)-AMP. GTP + IMP + L-Aspartate <=> GDP + Orthophosphate + N6-(1,2-Dicarboxyethyl)-AMP (R01135, EC 6.3.4.4). Catalysed by adenylosuccinate synthase: K9D25_10250.
2. N6-(1,2-Dicarboxyethyl)-AMP <=> AMP. N6-(1,2-Dicarboxyethyl)-AMP <=> Fumarate + AMP (R01083, EC 4.3.2.2). Catalysed by adenylosuccinate lyase: purB.
3. AMP <=> ADP. ATP + AMP <=> 2 ADP (R00127, EC 2.7.4.3). Catalysed by adenylate kinase: K9D25_17550.
4. ADP <=> ATP. ATP + NDP <=> ADP + Nucleoside triphosphate (R00331, EC 2.7.4.6). Catalysed by nucleoside-diphosphate kinase: ndk.

C1-unit interconversion, prokaryotes (module M00140, complete in this genome)
1. Tetrahydrofolate <=> 5,10-Methylenetetrahydrofolate. Reaction R00945 (K9D25_01660, K9D25_16400), as in step 4 of module M00975.
2. 5,10-Methylenetetrahydrofolate <=> 5,10-Methenyltetrahydrofolate. 5,10-Methylenetetrahydrofolate + NADP+ <=> 5,10-Methenyltetrahydrofolate + NADPH (R01220, EC 1.5.1.5). Catalysed by methylenetetrahydrofolate dehydrogenase (NADP+) / methenyltetrahydrofolate cyclohydrolase: folD (K9D25_00505).
3. 5,10-Methenyltetrahydrofolate <=> 10-Formyltetrahydrofolate. 5,10-Methenyltetrahydrofolate + H2O <=> 10-Formyltetrahydrofolate + H+ (R01655, EC 3.5.4.9). Catalysed by methylenetetrahydrofolate dehydrogenase (NADP+) / methenyltetrahydrofolate cyclohydrolase: folD.
4. 10-Formyltetrahydrofolate <=> Tetrahydrofolate. Tetrahydrofolate + Formate + ATP <=> ADP + Orthophosphate + 10-Formyltetrahydrofolate (R00943, EC 6.3.4.3). Catalysed by formate--tetrahydrofolate ligase: K9D25_14270.

Entner-Doudoroff pathway, glucose-6P => glyceraldehyde-3P + pyruvate (module M00008, complete in this genome)
1. beta-D-Glucose 6-phosphate <=> D-Glucono-1,5-lactone 6-phosphate. Reaction R02736 (zwf), as in step 1 of module M00004.
2. D-Glucono-1,5-lactone 6-phosphate <=> 6-Phospho-D-gluconate. Reaction R02035 (pgl), as in step 2 of module M00004.
3. 6-Phospho-D-gluconate <=> 2-Dehydro-3-deoxy-6-phospho-D-gluconate. 6-Phospho-D-gluconate <=> 2-Dehydro-3-deoxy-6-phospho-D-gluconate + H2O (R02036, EC 4.2.1.12). Catalysed by phosphogluconate dehydratase: edd (K9D25_07610).
4. 2-Dehydro-3-deoxy-6-phospho-D-gluconate <=> D-Glyceraldehyde 3-phosphate + Pyruvate (R05605, EC 4.1.2.14). Catalysed by 2-dehydro-3-deoxyphosphogluconate aldolase / (4S)-4-hydroxy-2-oxoglutarate aldolase: eda (K9D25_10215).

Assimilatory sulfate reduction, sulfate => H2S (module M00176, complete in this genome)
1. Sulfate <=> Adenylyl sulfate. ATP + Sulfate <=> Diphosphate + Adenylyl sulfate (R00529, EC 2.7.7.4). Catalysed by bifunctional enzyme CysN/CysC: cysN (K9D25_05975); sulfate adenylyltransferase subunit 2: cysD (K9D25_05980).
2. Adenylyl sulfate <=> 3'-Phosphoadenylyl sulfate. ATP + Adenylyl sulfate <=> ADP + 3'-Phosphoadenylyl sulfate (R00509, EC 2.7.1.25). Catalysed by bifunctional enzyme CysN/CysC: cysN.
3. 3'-Phosphoadenylyl sulfate <=> Sulfite. Thioredoxin + 3'-Phosphoadenylyl sulfate <=> Thioredoxin disulfide + Sulfite + Adenosine 3',5'-bisphosphate (R02021, EC 1.8.4.8). Catalysed by phosphoadenosine phosphosulfate reductase: K9D25_08115.
4. Sulfite <=> Hydrogen sulfide. Hydrogen sulfide + 3 NADP+ + 3 H2O <=> Sulfite + 3 NADPH + 3 H+ (R00858, EC 1.8.1.2). Catalysed by sulfite reductase (NADPH) flavoprotein alpha-component: K9D25_01880; sulfite reductase (NADPH) hemoprotein beta-component: K9D25_08125.

UDP-Glc biosynthesis, Glc => UDP-Glc (module M00549, complete in this genome)
1. alpha-D-Glucose <=> alpha-D-Glucose 6-phosphate. ATP + alpha-D-Glucose <=> ADP + alpha-D-Glucose 6-phosphate (R01786, EC 2.7.1.2). Catalysed by glucokinase: K9D25_10565. Alternatively: Polyphosphate + alpha-D-Glucose <=> Polyphosphate + alpha-D-Glucose 6-phosphate (R02189, EC 2.7.1.63). Catalysed by polyphosphate glucokinase: K9D25_06715.
2. alpha-D-Glucose 6-phosphate <=> D-Glucose 1-phosphate. D-Glucose 1-phosphate <=> alpha-D-Glucose 6-phosphate (R00959, EC 5.4.2.2). Catalysed by phosphoglucomutase: K9D25_13605.
3. D-Glucose 1-phosphate <=> UDP-glucose. UTP + D-Glucose 1-phosphate <=> Diphosphate + UDP-glucose (R00289, EC 2.7.7.9). Catalysed by UTP--glucose-1-phosphate uridylyltransferase: K9D25_11025.

Assimilatory nitrate reduction, nitrate => ammonia (module M00531, complete in this genome)
1. Nitrate <=> Nitrite. Nitrite + Acceptor + H2O <=> Nitrate + Reduced acceptor (R00798, EC 1.7.99.-). Catalysed by assimilatory nitrate reductase catalytic subunit: K9D25_01875.
2. Nitrite <=> Ammonia. Ammonia + 2 H2O + 6 Oxidized ferredoxin <=> Nitrite + 6 Reduced ferredoxin + 6 H+ (R00790, EC 1.7.7.1). Catalysed by ferredoxin-nitrite reductase: K9D25_01885. Alternatively: Ammonia + 3 NAD+ + 2 H2O <=> Nitrite + 3 NADH + 3 H+ (R00787, EC 1.7.1.4). Catalysed by nitrite reductase [NAD(P)H] large subunit: K9D25_01890. Alternatively: Ammonia + 3 NADP+ + 2 H2O <=> Nitrite + 3 NADPH + 3 H+ (R00789, EC 1.7.1.4). Catalysed by nitrite reductase [NAD(P)H] large subunit: K9D25_01890.

Leucine biosynthesis, 2-oxoisovalerate => 2-oxoisocaproate (module M00432, complete in this genome)
1. 3-Methyl-2-oxobutanoic acid + Acetyl-CoA <=> alpha-Isopropylmalate. alpha-Isopropylmalate + CoA <=> Acetyl-CoA + 3-Methyl-2-oxobutanoic acid + H2O (R01213, EC 2.3.3.13). Catalysed by 2-isopropylmalate synthase: K9D25_13455.
2. alpha-Isopropylmalate => (2R,3S)-3-Isopropylmalate. alpha-Isopropylmalate <=> 2-Isopropylmaleate + H2O (R03968, EC 4.2.1.33). Catalysed by 3-isopropylmalate/(R)-2-methylmalate dehydratase large subunit: leuC (K9D25_10850); 3-isopropylmalate/(R)-2-methylmalate dehydratase small subunit: leuD (K9D25_10865). Then: (2R,3S)-3-Isopropylmalate <=> 2-Isopropylmaleate + H2O (R04001, EC 4.2.1.33). Catalysed by 3-isopropylmalate/(R)-2-methylmalate dehydratase large subunit: leuC; 3-isopropylmalate/(R)-2-methylmalate dehydratase small subunit: leuD.
3. (2R,3S)-3-Isopropylmalate <=> 4-Methyl-2-oxopentanoate. (2R,3S)-3-Isopropylmalate + NAD+ <=> (2S)-2-Isopropyl-3-oxosuccinate + NADH + H+ (R04426, EC 1.1.1.85). Catalysed by 3-isopropylmalate dehydrogenase: leuB (K9D25_10895), K9D25_19935. Then: 4-Methyl-2-oxopentanoate + CO2 <=> (2S)-2-Isopropyl-3-oxosuccinate (R01652). Non-enzymatic.

Fatty acid biosynthesis, initiation (module M00082, complete in this genome)
1. Acetyl-CoA <=> Malonyl-CoA. ATP + Acetyl-CoA + HCO3- <=> ADP + Orthophosphate + Malonyl-CoA (R00742, EC 6.4.1.2). Catalysed by acetyl-CoA carboxylase, biotin carboxylase subunit: accC (K9D25_18275); acetyl-CoA carboxylase carboxyl transferase subunit alpha: K9D25_10690; acetyl-CoA carboxylase carboxyl transferase subunit beta: accD (K9D25_05175); acetyl-CoA carboxylase biotin carboxyl carrier protein: accB (K9D25_18270).
2. Malonyl-CoA <=> Malonyl-[acyl-carrier protein]. Malonyl-CoA + Acyl-carrier protein <=> CoA + Malonyl-[acyl-carrier protein] (R01626, EC 2.3.1.39). Catalysed by [acyl-carrier-protein] S-malonyltransferase: fabD (K9D25_18830).
3. From the substrate of step 1: Acetyl-CoA <=> Acetyl-[acyl-carrier protein]. Reaction R01624. No gene is listed for this step.
4. Acetyl-[acyl-carrier protein] + Malonyl-[acyl-carrier protein] <=> Acetoacetyl-[acp]. Reaction R04355 (fabB, fabF, K9D25_19265, K9D25_19270), as in step 1 of module M00083.
- Alternative to steps 3-4: Acetyl-CoA + Malonyl-[acyl-carrier protein] <=> Acetoacetyl-[acp]. Acetyl-CoA + Malonyl-[acyl-carrier protein] <=> Acetoacetyl-[acp] + CoA + CO2 (R10707, EC 2.3.1.180). Catalysed by 3-oxoacyl-[acyl-carrier-protein] synthase III: K9D25_16335.

dTDP-L-Rha biosynthesis, Glc-1P => dTDP-L-Rha (module M00793, complete in this genome)
1. D-Glucose 1-phosphate <=> dTDP-glucose. dTTP + D-Glucose 1-phosphate <=> Diphosphate + dTDP-glucose (R02328, EC 2.7.7.24). Catalysed by glucose-1-phosphate thymidylyltransferase: rfbA (K9D25_02470).
2. dTDP-glucose <=> dTDP-4-oxo-6-deoxy-D-glucose. dTDP-glucose <=> dTDP-4-oxo-6-deoxy-D-glucose + H2O (R06513, EC 4.2.1.46). Catalysed by dTDP-glucose 4,6-dehydratase: rfbB (K9D25_02480).
3. dTDP-4-oxo-6-deoxy-D-glucose <=> dTDP-4-dehydro-beta-L-rhamnose (R06514, EC 5.1.3.13). Catalysed by dTDP-4-dehydrorhamnose 3,5-epimerase: rfbC (K9D25_02485).
4. dTDP-4-dehydro-beta-L-rhamnose <=> dTDP-L-rhamnose. dTDP-L-rhamnose + NADP+ <=> dTDP-4-dehydro-beta-L-rhamnose + NADPH + H+ (R02777, EC 1.1.1.133). Catalysed by dTDP-4-dehydrorhamnose reductase: rfbD (K9D25_02475).

Lipoic acid biosynthesis, plants and bacteria, octanoyl-ACP => dihydrolipoyl-E2/H (module M00881, complete in this genome)
1. Octanoyl-[acp] <=> [Lipoyl-carrier protein E2]-N6-octanoyl-L-lysine. Octanoyl-[acp] + Lipoyl-carrier protein E2 <=> [Lipoyl-carrier protein E2]-N6-octanoyl-L-lysine + Acyl-carrier protein (R12427, EC 2.3.1.181). Catalysed by lipoyl(octanoyl) transferase: lipB (K9D25_17495).
